KBase model GCF_002222635.1: Phenylalanine metabolism
Organism: Pseudosulfitobacter pseudonitzschiae
6 reactions and 14 genes.
The model file names no subsystems; reactions are grouped by the subsystem or pathway that their identifiers have in BiGG, VMH, KEGG or MetaCyc, so a group may be only a fragment of its pathway.

- H2O + H+ + 2-Phenylacetamide <=> NH3 + PACT in the cytosol. 2-phenylacetamide amidohydrolase (EC 3.5.1.4), encoded by SULPSESMR1_RS15420.
- ATP + CoA + PACT => PPi + AMP + 2 H+ + Phenylacetyl-CoA in the cytosol. Phenylacetate:CoA ligase (EC 6.2.1.30), encoded by SULPSESMR1_RS16485.
- L-Phenylalanine + H+ => CO2 + Phenethylamine in the cytosol. L-phenylalanine carboxy-lyase (phenylethylamine-forming) (EC 4.1.1.28, 4.1.1.53), encoded by SULPSESMR1_RS01360.
- NAD + 4 H+ + (3S)-3-Hydroxyadipyl-CoA <=> NADH + 3-Oxoadipyl-CoA in the cytosol. (S)-3-hydroxyacyl-CoA:NAD+ oxidoreductase (EC 1.1.1.157, 1.1.1.35), encoded by SULPSESMR1_RS00040 and SULPSESMR1_RS10165 and SULPSESMR1_RS11575 and SULPSESMR1_RS04415 and SULPSESMR1_RS13550 and SULPSESMR1_RS01495 and SULPSESMR1_RS01270 and SULPSESMR1_RS09485.
- 2-Oxoglutarate + L-Phenylalanine <=> L-Glutamate + Phenylpyruvate in the cytosol. L-Phenylalanine:2-oxoglutarate aminotransferase (EC 2.6.1.1, 2.6.1.5, 2.6.1.57), encoded by (SULPSESMR1_RS10350 and SULPSESMR1_RS12010) or SULPSESMR1_RS10350.
- O2 + Phenylpyruvate => CO2 + 2-Hydroxyphenylacetate in the cytosol. Phenylpyruvate:oxygen oxidoreductase (hydroxylating,decarboxylating) (EC 1.13.11.27), encoded by SULPSESMR1_RS09835.

Genes: SULPSESMR1_RS15420, SULPSESMR1_RS09835, SULPSESMR1_RS16485, SULPSESMR1_RS01360, SULPSESMR1_RS00040, SULPSESMR1_RS10165, SULPSESMR1_RS11575, SULPSESMR1_RS04415, SULPSESMR1_RS13550, SULPSESMR1_RS01495, SULPSESMR1_RS01270, SULPSESMR1_RS09485, SULPSESMR1_RS10350, SULPSESMR1_RS12010